# Cardiolipin Biosynthesis CL(20:3(11Z,14Z,17Z)/18:1(9Z)/16:0/18:1(9Z)) (SMP0699282)

Organism: Rattus norvegicus
Category: Metabolite Pathway / Metabolic
Propagated by homology from SMP0240709

## Summary
Cardiolipin (CL) is an important component of the inner mitochondrial membrane where it constitutes about 20% of the total lipid composition. It is essential for the optimal function of numerous enzymes that are involved in mitochondrial energy metabolism (Wikipedia). Cardiolipin biosynthesis occurs mainly in the mitochondria, but there also exists an alternative synthesis route for CDP-diacylglycerol that takes place in the endoplasmic reticulum. This second route may supplement this pathway. All membrane-localized enzymes are coloured dark green in the image. First, dihydroxyacetone phosphate (or glycerone phosphate) from glycolysis is used by the cytosolic enzyme glycerol-3-phosphate dehydrogenase [NAD(+)] to synthesize sn-glycerol 3-phosphate. Second, the mitochondrial outer membrane enzyme glycerol-3-phosphate acyltransferase esterifies an acyl-group to the sn-1 position of sn-glycerol 3-phosphate to form 1-acyl-sn-glycerol 3-phosphate (lysophosphatidic acid or LPA). Third, the enzyme 1-acyl-sn-glycerol-3-phosphate acyltransferase converts LPA into phosphatidic acid (PA or 1,2-diacyl-sn-glycerol 3-phosphate) by esterifying an acyl-group to the sn-2 position of the glycerol backbone. PA is then transferred to the inner mitochondrial membrane to continue cardiolipin synthesis. Fourth, magnesium-dependent phosphatidate cytidylyltransferase catalyzes the conversion of PA into CDP-diacylglycerol. Fifth, CDP-diacylglycerol--glycerol-3-phosphate 3-phosphatidyltransferase synthesizes phosphatidylglycerophosphate (PGP). Sixth, phosphatidylglycerophosphatase and protein-tyrosine phosphatase dephosphorylates PGP to form phosphatidylglycerol (PG). Last, cardiolipin synthase catalyzes the synthesis of cardiolipin by transferring a phosphatidyl group from a second CDP-diacylglycerol to PG. It requires a divalent metal cation cofactor.

## References
PMID 15057822, PMID 22673903, PMID 15489334, PMID 15632090